Caccovivens_sp944383685_corn_gapFilled_adapted (ParkinsonLab/Chicken_microbiome): adenosine deoxyribonucleotides de novo biosynthesis II
Organism: an organism or community that the file does not name
4 reactions and 1 gene.

1. Anaerobic Adenosine desoxribonucleotide-triphosphate reductase (rxn90013_c0), EC 1.1.98.6
   ATP + H+ + Formate -> H2O + CO2 + dATP  (cytosol)
   Genes: k141_26_2684_552

2. Anaerobic Cytosine desoxribonucleotide-triphosphate reductase (rxn90014_c0), EC 1.1.98.6
   H+ + Formate + CTP -> H2O + CO2 + dCTP  (cytosol)
   Genes: k141_26_2684_552

3. Anaerobic Guanine desoxribonucleotide-triphosphate reductase (rxn90015_c0), EC 1.1.98.6
   H+ + Formate + GTP -> H2O + CO2 + dGTP  (cytosol)
   Genes: k141_26_2684_552

4. Anaerobic Uridine desoxribonucleotide-triphosphate reductase (rxn90016_c0), EC 1.1.98.6
   H+ + Formate + UTP -> H2O + CO2 + dUTP  (cytosol)
   Genes: k141_26_2684_552